Threonine and Lysine Metabolism in Kingella oralis ATCC 51147
Subsystem of EMBL GEMs Kingella oralis ATCC 51147, a genome-scale metabolic model of Kingella oralis ATCC 51147. It holds 12 reactions and 13 genes.
The model file names no subsystems; reactions are grouped by the subsystem or pathway that their identifiers have in BiGG, VMH, KEGG or MetaCyc, so a group may be only a fragment of its pathway.

1. Aspartate-semialdehyde dehydrogenase, EC 1.2.1.11
   L-Aspartate 4-semialdehyde + NADP+ + Phosphate ⇌ 4-Phospho-L-aspartate + H+ + NADPH  (cytosol)
   Genes: asd

2. Aspartate kinase, EC 2.7.2.4
   L-Aspartate + ATP ⇌ 4-Phospho-L-aspartate + ADP  (cytosol)
   Genes: H3L93_RS09095

3. L-allo-threonine dehydrogenase, EC 1.1.1.381
   L-Allo-threonine + NADP+ ⇌ L-2-Amino-3-oxobutanoate + H+ + NADPH  (cytosol)
   Genes: H3L93_RS01510 or H3L93_RS01330

4. Dihydrodipicolinate synthase
   L-Aspartate 4-semialdehyde + Pyruvate → 2,3-Dihydrodipicolinate + H+ + 2 H2O  (cytosol)
   Genes: dapA

5. Dihydrodipicolinate reductase (NADPH), EC 1.3.1.26
   2,3-Dihydrodipicolinate + H+ + NADPH → NADP+ + 2,3,4,5-Tetrahydrodipicolinate  (cytosol)
   Genes: dapB

6. Tetrahydrodipicolinate succinylase, EC 2.3.1.117
   H2O + Succinyl-CoA + 2,3,4,5-Tetrahydrodipicolinate → CoA + N-Succinyl-2-L-amino-6-oxoheptanedioate  (cytosol)
   Genes: dapD

7. Succinyldiaminopimelate transaminase, EC 2.6.1.17
   2-Oxoglutarate + N-Succinyl-LL-2,6-diaminoheptanedioate ⇌ L-Glutamate + N-Succinyl-2-L-amino-6-oxoheptanedioate  (cytosol)
   Genes: dapC

8. Homoserine kinase, EC 2.7.1.39
   ATP + L-Homoserine → ADP + H+ + O-Phospho-L-homoserine  (cytosol)
   Genes: thrB

9. Threonine synthase, EC 4.2.3.1
   H2O + O-Phospho-L-homoserine → Phosphate + L-Threonine  (cytosol)
   Genes: thrC

10. Succinyl-diaminopimelate desuccinylase, EC 3.5.1.18
   H2O + N-Succinyl-LL-2,6-diaminoheptanedioate → LL-2,6-Diaminoheptanedioate + Succinate  (cytosol)
   Genes: dapE

11. Diaminopimelate epimerase, EC 5.1.1.7
   LL-2,6-Diaminoheptanedioate ⇌ Meso-2,6-Diaminoheptanedioate  (cytosol)
   Genes: WP_003797222.1

12. Diaminopimelate decarboxylase, EC 4.1.1.20
   Meso-2,6-Diaminoheptanedioate + H+ → CO2 + L-Lysine  (cytosol)
   Genes: lysA